One subsystem of 152 (SBRG/bigg_models), a genome-scale metabolic model of an organism or community that the file does not name: 9 reactions and 10 genes.

1. Glycolaldehyde dehydrogenase, EC 1.2.1.21
   H2O + Glycolaldehyde + NAD+ -> Glycolate + 2 H+ + NADH  (cytosol)
   Genes: EKO11_2403

2. Aminomethyltransferase, EC 2.1.2.10
   H+ + 5-Formyltetrahydrofolate -> H2O + 5,10-Methenyltetrahydrofolate  (cytosol)
   Genes: EKO11_0820

3. Methenyltetrahydrofolate cyclohydrolase, EC 1.5.1.15, 3.5.4.9
   5,10-Methenyltetrahydrofolate + H2O <-> 10-Formyltetrahydrofolate + H+  (cytosol)
   Genes: EKO11_3318

4. Formyltetrahydrofolate deformylase, EC 3.5.1.10
   H2O + 10-Formyltetrahydrofolate -> H+ + Formate + 5,6,7,8-Tetrahydrofolate  (cytosol)
   Genes: EKO11_2620

5. Formate-tetrahydrofolate ligase, EC 6.3.4.3
   5,6,7,8-Tetrahydrofolate + Formate + ATP -> ADP + 10-Formyltetrahydrofolate + Phosphate  (cytosol)

6. Glycine Cleavage System, EC 1.4.4.2, 1.8.1.4, 2.1.2.10
   5,6,7,8-Tetrahydrofolate + Glycine + NAD+ -> 5,10-Methylenetetrahydrofolate + Ammonium + NADH + CO2  (cytosol)
   Genes: EKO11_0827 and EKO11_0828 and EKO11_0826 and EKO11_3800

7. Methylenetetrahydrofolate dehydrogenase (NADP), EC 1.5.1.5
   NADP+ + 5,10-Methylenetetrahydrofolate <-> NADPH + 5,10-Methenyltetrahydrofolate  (cytosol)
   Genes: EKO11_3318

8. Tetrahydrofolate aminomethyltransferase, EC 2.1.2.10
   5,10-Methenyltetrahydrofolate + H2O -> H+ + 5-Formyltetrahydrofolate  (cytosol)
   Genes: EKO11_1182

9. 5,10-methylenetetrahydrofolate reductase (NADH), EC 1.5.1.20
   5,10-Methylenetetrahydrofolate + 2 H+ + NADH -> 5-Methyltetrahydrofolate + NAD+  (cytosol)
   Genes: EKO11_4370

Genes: EKO11_0820, EKO11_2620, EKO11_2403, EKO11_0827, EKO11_0828, EKO11_0826, EKO11_3800, EKO11_3318, EKO11_4370, EKO11_1182

Subsystem: Folate Metabolism